AGORA2 Salmonella enterica subsp enterica serovar Newport str JS09102: Methionine and cysteine metabolism
Organism: Salmonella enterica subsp enterica serovar Newport str JS09102
29 reactions and 38 genes.

reaction | equation | compartment | EC | gene rule | PMID
Methyltransferase | 5 Methyltetrahydropteroyltri L glutamate + S-Adenosyl-L-homocysteine + H+ <-> S-Adenosyl-L-methionine + Tetrahydropteroyltri L glutamate | cytosol | 2.1.1.- | G209_RS46930 | -
S-adenosyl-L-methionine:S-adenosyl-L-methionine 3-amino-3-carboxypropyltransferase | 3 S-Adenosyl-L-methionine <-> 3 5-Methylthioadenosine + 4 H+ + Nicotianamine | cytosol | - | G209_RS40760 or WP_001667890.1 | -
Adenosylhomocysteinase | S-Adenosyl-L-homocysteine + H2O <-> Adenosine + L-homocysteine | cytosol | 3.3.1.1 | WP_001749268.1 | -
Cystathionine Beta-Synthase | L-homocysteine + L-serine -> L-cystathionine + H2O | cytosol | 4.2.1.22 | 1275976.3.3062_5.peg or 1275976.3.3331_7.peg | -
cystathionine b-lyase | L-cystathionine + H2O -> L-homocysteine + Ammonium + Pyruvate | cytosol | 4.4.1.8 | 1275976.3.1688_18.peg | -
Methionine Synthase | 5-Methyltetrahydrofolate + L-homocysteine -> H+ + L-methionine + 5,6,7,8-Tetrahydrofolate | cytosol | 2.1.1.13 | 1275976.3.3979.peg | -
Methionine Adenosyltransferase | ATP + H2O + L-methionine -> S-Adenosyl-L-methionine + phosphate + Diphosphate | cytosol | 2.5.1.6 | G209_RS34720 | -
methionine g lyase | H2O + L-methionine -> 2-Oxobutanoate + Methanethiol + Ammonium | cytosol | 4.4.1.11 | G209_RS32150 | -
O-succinylhomoserine lyase (elimination), reversible | H2O + O-Succinyl-L-homoserine <-> 2-Oxobutanoate + H+ + Ammonium + Succinate | cytosol | 4.2.99.9 | G209_RS47690 or G209_RS39120 or WP_000197216.1 | -
O-succinylhomoserine lyase reversible | L-cysteine + O-Succinyl-L-homoserine <-> L-cystathionine + H+ + Succinate | cytosol | 4.2.99.9 | G209_RS47690 or G209_RS39120 or WP_000197216.1 | -
L-methionine methanethiol-lyase | L-methionine <-> 2-Aminobut-2-enoate + Methanethiol | cytosol | - | G209_RS32150 | -
L-methionine-S-oxide reductase, reversible | L-Methionine Sulfoxide + Reduced thioredoxin <-> H2O + L-methionine + Oxidized thioredoxin | cytosol | 1.8.4.13, 1.8.4.14 | G209_RS36900 | -
cysteine synthase (Thiosulfate) | O-Acetyl-L-serine + Reduced thioredoxin + thiosulfate(2-) <-> Acetate + L-cysteine + H+ + Sulfite + Oxidized thioredoxin | cytosol | 2.5.1.47 | G209_RS40760 or WP_001667890.1 | -
Cysteine Desulfhydrase | L-cysteine + H2O -> Hydrogen sulfide + Ammonium + Pyruvate | cytosol | 4.4.1.1 | G209_RS34360 or WP_001748650.1 | -
cysteine synthase | O-Acetyl-L-serine + Hydrogen sulfide -> Acetate + L-cysteine + H+ | cytosol | 2.5.1.47 | 1275976.3.3062_5.peg or 1275976.3.3331_7.peg | -
Cysteine Transaminase | 2-Oxoglutarate + L-cysteine <-> L-glutamate + 3-mercaptopyruvate | cytosol | 2.6.1.1, 2.6.1.3 | WP_001749238.1 | -
2-keto-4-methylthiobutyrate transamination | 2-keto-4-methylthiobutyrate + L-glutamate -> 2-Oxoglutarate + L-methionine | cytosol | 2.6.1.5, 2.6.1.57 | G209_RS47275 | -
3-Mercaptopyruvate:Cyanide Sulfurtransferase | 3-mercaptopyruvate + Sulfite -> Pyruvate + thiosulfate(2-) | cytosol | 2.8.1.2 | G209_RS26625 or WP_000090729.1 | -
3-sulfolactate bisulfite-lyase | 3-Sulfolactate <-> H+ + Pyruvate + Sulfite | cytosol | - | G209_RS29310 or WP_001237787.1 | -
3-Mercaptolactate:NAD+ Oxidoreductase | 3-Mercaptolactate + NAD+ <-> H+ + 3-mercaptopyruvate + NADH | cytosol | 1.1.1.27 | G209_RS39455 | -
3-Mercaptopyruvate Sulfurtransferase | hydrogen cyanide + 3-mercaptopyruvate -> H+ + Pyruvate + thiocyanate | cytosol | 2.8.1.2 | WP_000090729.1 or G209_RS26625 | -
O-Acetyl-L-homoserine succinate-lyase (adding cysteine) | O-Acetyl-L-homoserine + L-cysteine -> Acetate + L-cystathionine + H+ | cytosol | 2.5.1.48 | 1275976.3.4521.peg | -
5 methyltetrahydropteroyltriglutamate homocysteine S methyltransferase | 5 Methyltetrahydropteroyltri L glutamate + L-homocysteine -> L-methionine + Tetrahydropteroyltri L glutamate | cytosol | 2.1.1.14 | 1275976.3.4358_18.peg | -
S-adenosylhomocysteine nucleosidase reversible | S-Adenosyl-L-homocysteine + H2O <-> Adenine + S-Ribosyl-L-homocysteine | cytosol | 3.2.2.9 | G209_RS40540 and G209_RS40540 | -
S-ribosylhomocysteine cleavage enzyme | S-Ribosyl-L-homocysteine -> 4,5-dihydroxy-2,3-pentanedione + L-homocysteine | cytosol | 4.4.1.21 | G209_RS36080 or WP_001130194.1 | -
homoserine O-succinyltransferase | L-homoserine + Succinyl-CoA -> CoA + O-Succinyl-L-homoserine | cytosol | 2.3.1.46 | 1275976.3.3971.peg | -
RE3009C | Phosphoadenosine phosphosulfate + Reduced thioredoxin -> 2 H+ + adenosine 3,5-bismonophosphate(4-) + Sulfite + Oxidized thioredoxin | cytosol | - | (unknown gene and G209_RS35435) or (WP_001748975.1 or WP_000534681.1) | -
Serine acetyltransferase (EC 2.3.1.30) | Acetyl-CoA + L-serine -> O-Acetyl-L-serine + CoA | cytosol | 2.3.1.30 | 1275976.3.2791_1.peg | -
L-Serine Ammonia-Lyase Ec:4.3.1.17 | L-serine -> Ammonium + Pyruvate | cytosol | 4.3.1.17 | WP_000622077.1 or ((G209_RS44690 or G209_RS31205 or G209_RS35310 or G209_RS33765) and (G209_RS35310 or G209_RS33765 or G209_RS44690 or G209_RS31205)) | -